# Cardiolipin Biosynthesis CL(14:0/18:0/a-21:0/i-22:0) (SMP0275199)

Organism: Mus musculus
Category: Metabolite Pathway / Metabolic

## Summary
Cardiolipin (CL) is an important component of the inner mitochondrial membrane where it constitutes about 20% of the total lipid composition. It is essential for the optimal function of numerous enzymes that are involved in mitochondrial energy metabolism (Wikipedia). Cardiolipin biosynthesis occurs mainly in the mitochondria, but there also exists an alternative synthesis route for CDP-diacylglycerol that takes place in the endoplasmic reticulum. This second route may supplement this pathway. All membrane-localized enzymes are coloured dark green in the image. First, dihydroxyacetone phosphate (or glycerone phosphate) from glycolysis is used by the cytosolic enzyme glycerol-3-phosphate dehydrogenase [NAD(+)] to synthesize sn-glycerol 3-phosphate. Second, the mitochondrial outer membrane enzyme glycerol-3-phosphate acyltransferase esterifies an acyl-group to the sn-1 position of sn-glycerol 3-phosphate to form 1-acyl-sn-glycerol 3-phosphate (lysophosphatidic acid or LPA). Third, the enzyme 1-acyl-sn-glycerol-3-phosphate acyltransferase converts LPA into phosphatidic acid (PA or 1,2-diacyl-sn-glycerol 3-phosphate) by esterifying an acyl-group to the sn-2 position of the glycerol backbone. PA is then transferred to the inner mitochondrial membrane to continue cardiolipin synthesis. Fourth, magnesium-dependent phosphatidate cytidylyltransferase catalyzes the conversion of PA into CDP-diacylglycerol. Fifth, CDP-diacylglycerol--glycerol-3-phosphate 3-phosphatidyltransferase synthesizes phosphatidylglycerophosphate (PGP). Sixth, phosphatidylglycerophosphatase and protein-tyrosine phosphatase dephosphorylates PGP to form phosphatidylglycerol (PG). Last, cardiolipin synthase catalyzes the synthesis of cardiolipin by transferring a phosphatidyl group from a second CDP-diacylglycerol to PG. It requires a divalent metal cation cofactor.

## References
PMID 3027100, PMID 3755721, PMID 3015943, PMID 1721057, PMID 16682971, PMID 16141072